SRR9220300.asm1 (Gibbons-Lab/2021_microbiome_course_data): Transport, Inner Membrane (part 1 of 2)
Organism: an organism or community that the file does not name
197 reactions and 97 genes.
The model file names no subsystems; reactions are grouped by the subsystem or pathway that their identifiers have in BiGG, VMH, KEGG or MetaCyc, so a group may be only a fragment of its pathway.

- 1,2-Diacyl-sn-glycerol (ditetradecanoyl, n-C14:0) [periplasm] → 1,2-Diacyl-sn-glycerol (ditetradecanoyl, n-C14:0) [cytosol]. 1,2 diacylglycerol transport via flipping (periplasm to cytoplasm, n-C14:0), no gene assigned.
- 1,2-Diacyl-sn-glycerol (ditetradec-7-enoyl, n-C14:1) [periplasm] → 1,2-Diacyl-sn-glycerol (ditetradec-7-enoyl, n-C14:1) [cytosol]. 1,2 diacylglycerol transport via flipping (periplasm to cytoplasm, n-C14:1), no gene assigned.
- 1,2-Diacyl-sn-glycerol (dihexadecanoyl, n-C16:0) [periplasm] → 1,2-Diacyl-sn-glycerol (dihexadecanoyl, n-C16:0) [cytosol]. 1,2 diacylglycerol transport via flipping (periplasm to cytoplasm, n-C16:0), no gene assigned.
- 1,2-Diacyl-sn-glycerol (dihexadec-9-enoyl, n-C16:1) [periplasm] → 1,2-Diacyl-sn-glycerol (dihexadec-9-enoyl, n-C16:1) [cytosol]. 1,2 diacylglycerol transport via flipping (periplasm to cytoplasm, n-C16:1), no gene assigned.
- 1,2-Diacyl-sn-glycerol (dioctadecanoyl, n-C18:0) [periplasm] → 1,2-Diacyl-sn-glycerol (dioctadecanoyl, n-C18:0) [cytosol]. 1,2 diacylglycerol transport via flipping (periplasm to cytoplasm, n-C18:0), no gene assigned.
- 1,2-Diacyl-sn-glycerol (dioctadec-11-enoyl, n-C18:1) [periplasm] → 1,2-Diacyl-sn-glycerol (dioctadec-11-enoyl, n-C18:1) [cytosol]. 1,2 diacylglycerol transport via flipping (periplasm to cytoplasm, n-C18:1), no gene assigned.
- 2,5-diketo-D-gluconate [periplasm] + H+ [periplasm] → 2,5-diketo-D-gluconate [cytosol] + H+ [cytosol]. 2 5 diketo D gluconate transport via proton symport  reversible  periplasm, no gene assigned.
- 2-Acyl-sn-glycero-3-phosphoethanolamine (n-C12:0) [periplasm] → 2-Acyl-sn-glycero-3-phosphoethanolamine (n-C12:0) [cytosol]. 2-Acyl-sn-glycero-3-phosphoethanolamine (n-C12:0) transporter via facilitated diffusion (periplasm), no gene assigned.
- 2-Acyl-sn-glycero-3-phosphoethanolamine (n-C14:0) [periplasm] → 2-Acyl-sn-glycero-3-phosphoethanolamine (n-C14:0) [cytosol]. 2-Acyl-sn-glycero-3-phosphoethanolamine (n-C14:0) transporter via facilitated diffusion (periplasm), no gene assigned.
- 2-Acyl-sn-glycero-3-phosphoethanolamine (n-C14:1) [periplasm] → 2-Acyl-sn-glycero-3-phosphoethanolamine (n-C14:1) [cytosol]. 2-Acyl-sn-glycero-3-phosphoethanolamine (n-C14:1) transporter via facilitated diffusion (periplasm), no gene assigned.
- 2-Acyl-sn-glycero-3-phosphoethanolamine (n-C16:0) [periplasm] → 2-Acyl-sn-glycero-3-phosphoethanolamine (n-C16:0) [cytosol]. 2-Acyl-sn-glycero-3-phosphoethanolamine (n-C16:0) transporter via facilitated diffusion (periplasm), no gene assigned.
- 2-Acyl-sn-glycero-3-phosphoethanolamine (n-C16:1) [periplasm] → 2-Acyl-sn-glycero-3-phosphoethanolamine (n-C16:1) [cytosol]. 2-Acyl-sn-glycero-3-phosphoethanolamine (n-C16:1) transporter via facilitated diffusion (periplasm), no gene assigned.
- 2-Acyl-sn-glycero-3-phosphoethanolamine (n-C18:0) [periplasm] → 2-Acyl-sn-glycero-3-phosphoethanolamine (n-C18:0) [cytosol]. 2-Acyl-sn-glycero-3-phosphoethanolamine (n-C18:0) transporter via facilitated diffusion (periplasm), no gene assigned.
- 2-Acyl-sn-glycero-3-phosphoethanolamine (n-C18:1) [periplasm] → 2-Acyl-sn-glycero-3-phosphoethanolamine (n-C18:1) [cytosol]. 2-Acyl-sn-glycero-3-phosphoethanolamine (n-C18:1) transporter via facilitated diffusion (periplasm), no gene assigned.
- 2-Acyl-sn-glycero-3-phosphoglycerol (n-C12:0) [periplasm] → 2-Acyl-sn-glycero-3-phosphoglycerol (n-C12:0) [cytosol]. 2-Acyl-sn-glycero-3-phosphoglycerol (n-C12:0) transporter via facilitated diffusion (periplasm), no gene assigned.
- 2-Acyl-sn-glycero-3-phosphoglycerol (n-C14:0) [periplasm] → 2-Acyl-sn-glycero-3-phosphoglycerol (n-C14:0) [cytosol]. 2-Acyl-sn-glycero-3-phosphoglycerol (n-C14:0) transporter via facilitated diffusion (periplasm), no gene assigned.
- 2-Acyl-sn-glycero-3-phosphoglycerol (n-C14:1) [periplasm] → 2-Acyl-sn-glycero-3-phosphoglycerol (n-C14:1) [cytosol]. 2-Acyl-sn-glycero-3-phosphoglycerol (n-C14:1) transporter via facilitated diffusion (periplasm), no gene assigned.
- 2-Acyl-sn-glycero-3-phosphoglycerol (n-C16:0) [periplasm] → 2-Acyl-sn-glycero-3-phosphoglycerol (n-C16:0) [cytosol]. 2-Acyl-sn-glycero-3-phosphoglycerol (n-C16:0) transporter via facilitated diffusion (periplasm), no gene assigned.
- 2-Acyl-sn-glycero-3-phosphoglycerol (n-C16:1) [periplasm] → 2-Acyl-sn-glycero-3-phosphoglycerol (n-C16:1) [cytosol]. 2-Acyl-sn-glycero-3-phosphoglycerol (n-C16:1) transporter via facilitated diffusion (periplasm), no gene assigned.
- 2-Acyl-sn-glycero-3-phosphoglycerol (n-C18:0) [periplasm] → 2-Acyl-sn-glycero-3-phosphoglycerol (n-C18:0) [cytosol]. 2-Acyl-sn-glycero-3-phosphoglycerol (n-C18:0) transporter via facilitated diffusion (periplasm), no gene assigned.
- 2-Acyl-sn-glycero-3-phosphoglycerol (n-C18:1) [periplasm] → 2-Acyl-sn-glycero-3-phosphoglycerol (n-C18:1) [cytosol]. 2-Acyl-sn-glycero-3-phosphoglycerol (n-C18:1) transporter via facilitated diffusion (periplasm), no gene assigned.
- 2-Dehydro-D-gluconate [periplasm] + H+ [periplasm] → 2-Dehydro-D-gluconate [cytosol] + H+ [cytosol]. 2 ketogluconate transporter, no gene assigned.
- 4-Aminobutanoate [periplasm] + H+ [periplasm] → 4-Aminobutanoate [cytosol] + H+ [cytosol]. 4-aminobutyrate transport in via proton symport (periplasm), encoded by k141_41_15 or k141_48_3.
- N-Acetyl-D-glucosamine [periplasm] + Phosphoenolpyruvate [cytosol] → N-Acetyl-D-glucosamine 6-phosphate [cytosol] + Pyruvate [cytosol]. N-Acetyl-D-glucosamine transport via PEP:Pyr PTS  (periplasm), encoded by k141_22_53 or k141_72_10 or (k141_22_53 and k141_72_10).
- Adenine [periplasm] + H+ [periplasm] → Adenine [cytosol] + H+ [cytosol]. Adenine transport via proton symport (reversible) (periplasm), encoded by k141_41_31 or k141_57_78.
- 2-Aminoethylphosphonate [periplasm] + ATP [cytosol] + H2O [cytosol] → 2-Aminoethylphosphonate [cytosol] + ADP [cytosol] + H+ [cytosol] + Phosphate [cytosol]. AEP transport via ABC system periplasm, encoded by k141_57_101 or k141_72_87.
- D-Alanyl-D-alanine [periplasm] + ATP [cytosol] + H2O [cytosol] → ADP [cytosol] + D-Alanyl-D-alanine [cytosol] + H+ [cytosol] + Phosphate [cytosol]. D-alanyl-D-alanine (DalaDala) transport via ABC system (periplasm), encoded by (k141_73_165 and k141_73_166) or (k141_54_65 and k141_73_164 and k141_9_72) or (k141_54_65 and k141_73_165 and k141_73_166) or (k141_54_65 and k141_54_67 and k141_9_71 and k141_9_72) or (k141_54_65 and k141_73_164 and k141_73_168 and k141_9_72) or (k141_54_65 and k141_73_165 and k141_9_71 and k141_9_72) or (k141_54_104 and k141_54_65 and k141_54_67 and k141_9_71 and k141_9_72).
- L-Alanine [periplasm] + ATP [cytosol] + H2O [cytosol] → ADP [cytosol] + L-Alanine [cytosol] + H+ [cytosol] + Phosphate [cytosol]. L-alanine transport via ABC system (periplasm), encoded by k141_80_43 and k141_80_44 and k141_80_45 and k141_80_46.
- L-Alanine [periplasm] + H+ [periplasm] → L-Alanine [cytosol] + H+ [cytosol]. L-alanine transport in via proton symport (periplasm), encoded by k141_74_21.
- Arbutin [periplasm] + Phosphoenolpyruvate [cytosol] → Arbutin 6-phosphate [cytosol] + Pyruvate [cytosol]. Arbutin transport via PEP:Pyr PTS (periplasm), encoded by k141_72_10 or (k141_22_53 and k141_72_10).
- L-Arabinose [periplasm] + ATP [cytosol] + H2O [cytosol] → ADP [cytosol] + L-Arabinose [cytosol] + H+ [cytosol] + Phosphate [cytosol]. L-arabinose transport via ABC system (periplasm) (EC 3.6.3.17), encoded by k141_27_3 or k141_80_12 or k141_80_9.
- L-Arabinose [periplasm] + H+ [periplasm] → L-Arabinose [cytosol] + H+ [cytosol]. L-arabinose transport via proton symport (periplasm), encoded by k141_22_52.
- L-Arginine [periplasm] + ATP [cytosol] + H2O [cytosol] → ADP [cytosol] + L-Arginine [cytosol] + H+ [cytosol] + Phosphate [cytosol]. L-arginine transport via ABC system (periplasm) (EC 3.6.3.21), encoded by k141_73_126 or (k141_15_42 and k141_63_6) or (k141_63_6 and k141_73_126) or (k141_15_42 and k141_27_14 and k141_73_77) or (k141_15_42 and k141_63_7 and k141_73_77) or (k141_15_43 and k141_27_15 and k141_27_17) or (k141_63_6 and k141_63_7 and k141_73_126).
- L-Arginine [periplasm] + H+ [periplasm] → L-Arginine [cytosol] + H+ [cytosol]. L lysine transport in via proton symport  periplasm, encoded by k141_48_3.
- Arsenite [cytosol] + Sodium [periplasm] → Arsenite [periplasm] + Sodium [cytosol]. Arsenite transporter via sodium antiport (periplasm), encoded by k141_57_3.
- L-Aspartate [periplasm] + ATP [cytosol] + H2O [cytosol] → ADP [cytosol] + L-Aspartate [cytosol] + H+ [cytosol] + Phosphate [cytosol]. L-aspartate transport via ABC system (periplasm) (EC 3.6.3.21), encoded by (k141_27_15 and k141_27_17) or (k141_27_17 and k141_73_126) or (k141_15_43 and k141_27_15 and k141_27_17) or (k141_27_15 and k141_27_17 and k141_73_126).
- Beta-Alanine [periplasm] + H+ [periplasm] → Beta-Alanine [cytosol] + H+ [cytosol]. Beta-alanine transport in via proton symport (periplasm), encoded by k141_48_3 or k141_74_21.
- ATP [cytosol] + H2O [cytosol] + Bicarbonate [periplasm] → ADP [cytosol] + H+ [cytosol] + Bicarbonate [cytosol] + Phosphate [cytosol]. Bicarbonate transport via ABC system (periplasm), encoded by k141_57_83.
- Benzyl alcohol [periplasm] + H+ [periplasm] → Benzyl alcohol [cytosol] + H+ [cytosol]. Benzyl alcohol transport in via proton symport (periplasm), no gene assigned.
- ATP [cytosol] + Calcium [periplasm] + H2O [cytosol] → ADP [cytosol] + Calcium [cytosol] + H+ [cytosol] + Phosphate [cytosol]. Calcium transport via ABC system (periplasm) (EC 3.6.3.8), encoded by k141_75_12 or k141_9_65.
- Cellobiose [extracellular space] + Phosphoenolpyruvate [cytosol] → 6-Phospho-beta-D-glucosyl-(1,4)-D-glucose [cytosol] + Pyruvate [cytosol]. Cellobiose transport via PEPPyr PTS, encoded by k141_72_10 or (k141_22_53 and k141_72_10).
- ATP [cytosol] + Cys Gly [periplasm] + H2O [cytosol] → ADP [cytosol] + Cys Gly [cytosol] + H+ [cytosol] + Phosphate [cytosol]. L-Cysteinylglycine (Cys-Gly) transport via ABC system (periplasm), encoded by (k141_54_65 and k141_73_164 and k141_9_72) or (k141_54_65 and k141_54_67 and k141_9_71 and k141_9_72) or (k141_54_65 and k141_73_164 and k141_73_168 and k141_9_72) or (k141_54_65 and k141_73_165 and k141_9_71 and k141_9_72) or (k141_54_104 and k141_54_65 and k141_54_67 and k141_9_71 and k141_9_72).
- ATP [cytosol] + Choline [periplasm] + H2O [cytosol] → ADP [cytosol] + Choline [cytosol] + H+ [cytosol] + Phosphate [cytosol]. Choline transport via ABC system (periplasm), encoded by k141_6_13.
- N,N'-diacetylchitobiose [periplasm] + Phosphoenolpyruvate [cytosol] → Diacetylchitobiose-6-phosphate [cytosol] + Pyruvate [cytosol]. Chitobiose transport via PEP:Pyr PTS (periplasm), encoded by k141_72_10.
- Citrate [periplasm] + H+ [periplasm] → Citrate [cytosol] + H+ [cytosol]. Citrate proton symport periplasm, encoded by k141_27_25 or k141_51_8.
- Chloramphenicol [periplasm] → Chloramphenicol [cytosol]. Chloramphenicol transport via diffusion  periplasm to cytosol, no gene assigned.
- CO2 [periplasm] ⇌ CO2 [cytosol]. CO2 transporter via diffusion (periplasm), spontaneous (no gene).
- Coniferol [periplasm] ⇌ Coniferol [cytosol]. Conyferyl alcohol transport via diffusion   periplasm, no gene assigned.
- Creatine cytosol [periplasm] + H+ [periplasm] → Creatine cytosol [cytosol] + H+ [cytosol]. Creatine transport via proton symport  reversible  periplasm, encoded by k141_27_25.
- ATP [cytosol] + L-Carnitine [periplasm] + H2O [cytosol] → ADP [cytosol] + L-Carnitine [cytosol] + H+ [cytosol] + Phosphate [cytosol]. L-carnitine transport via ABC system (periplasm), encoded by k141_74_8.
- L-Carnitine [periplasm] + H+ [periplasm] → L-Carnitine [cytosol] + H+ [cytosol]. L-carnitine outward transport (H+ antiport), encoded by k141_27_25.
- Creatinine [periplasm] + H+ [periplasm] → Creatinine [cytosol] + H+ [cytosol]. Cretinine transport via proton symport  reversible  periplasm, no gene assigned.
- ATP [cytosol] + Crotonobetaine [periplasm] + H2O [cytosol] → ADP [cytosol] + Crotonobetaine [cytosol] + H+ [cytosol] + Phosphate [cytosol]. Crotonobetaine transport via ABC system (periplasm), encoded by k141_74_8.
- Crotonobetaine [periplasm] + H+ [periplasm] ⇌ Crotonobetaine [cytosol] + H+ [cytosol]. Cronobetaine outward transport (H+ antiport), encoded by k141_27_25.
- ATP [cytosol] + Copper [periplasm] + H2O [cytosol] → ADP [cytosol] + Copper [cytosol] + H+ [cytosol] + Phosphate [cytosol]. Copper transport via ABC system (periplasm) (EC 3.6.3.4), encoded by k141_72_12 or (k141_37_2 and k141_37_3).
- Carbon monoxide [periplasm] ⇌ Carbon monoxide [cytosol]. Co transport via diffusion (periplasm to cytosol), spontaneous (no gene).
- D-Alanine [periplasm] + ATP [cytosol] + H2O [cytosol] → ADP [cytosol] + D-Alanine [cytosol] + H+ [cytosol] + Phosphate [cytosol]. D-alanine transport via ABC peptide transporter, encoded by k141_80_43 and k141_80_44 and k141_80_45 and k141_80_46.
- D-Alanine [periplasm] + H+ [periplasm] → D-Alanine [cytosol] + H+ [cytosol]. D-alanine transport in via proton symport (periplasm), encoded by k141_74_21.
- H+ [periplasm] + D-Serine [periplasm] → H+ [cytosol] + D-Serine [cytosol]. D-serine transport in via proton symport (periplasm), encoded by k141_74_21.
- 1-deoxy-D-xylulose [periplasm] + H+ [periplasm] → 1-deoxy-D-xylulose [cytosol] + H+ [cytosol]. 1-deoxy-d-xyluose transport, no gene assigned.
- Ethanolamine [periplasm] + H+ [periplasm] → Ethanolamine [cytosol] + H+ [cytosol]. Ethanolamine transport in via proton symport, encoded by k141_73_156.
- Formaldehyde [periplasm] ⇌ Formaldehyde [cytosol]. Formaldehyde transport via diffusion (periplasm), spontaneous (no gene).
- ATP [cytosol] + Enterochelin [cytosol] + H2O [cytosol] → ADP [cytosol] + Enterochelin [periplasm] + H+ [cytosol] + Phosphate [cytosol]. Enterochelin transport2 via ABC system periplasm, encoded by k141_39_9.
- Ferulate [periplasm] ⇌ Ferulate [cytosol]. Ferulate transport via diffusion   periplasm, no gene assigned.
- D-Fructose [periplasm] + Phosphoenolpyruvate [cytosol] → D-Fructose 6-phosphate [cytosol] + Pyruvate [cytosol]. Fructose transport via PEP:Pyr PTS (f6p generating) (periplasm), encoded by k141_72_10.
- D-Fructose [periplasm] + Phosphoenolpyruvate [cytosol] → D-Fructose 1-phosphate [cytosol] + Pyruvate [cytosol]. D-fructose transport via PEP:Pyr PTS (periplasm), encoded by k141_72_10.
- ATP [cytosol] + Sn-Glycero-3-phosphocholine [periplasm] + H2O [cytosol] → ADP [cytosol] + Sn-Glycero-3-phosphocholine [cytosol] + H+ [cytosol] + Phosphate [cytosol]. Sn-glycerol-3-phosphocholine transport via ABC system (periplasm), encoded by (k141_14_10 and k141_51_30 and k141_76_1) or (k141_22_60 and k141_54_40 and k141_76_1) or (k141_54_40 and k141_54_41 and k141_76_1).
- ATP [cytosol] + Sn-Glycero-3-phosphoethanolamine [periplasm] + H2O [cytosol] → ADP [cytosol] + Sn-Glycero-3-phosphoethanolamine [cytosol] + H+ [cytosol] + Phosphate [cytosol]. Sn-glycerol-3-phosphoethanolamine transport via ABC system (periplasm), encoded by (k141_14_10 and k141_51_30 and k141_76_1) or (k141_22_60 and k141_54_40 and k141_76_1) or (k141_54_40 and k141_54_41 and k141_76_1).
- ATP [cytosol] + Glycerophosphoglycerol [periplasm] + H2O [cytosol] → ADP [cytosol] + Glycerophosphoglycerol [cytosol] + H+ [cytosol] + Phosphate [cytosol]. Sn-glycerol-3-phosphoglycerol transport via ABC system (periplasm), encoded by (k141_14_10 and k141_51_30 and k141_76_1) or (k141_22_60 and k141_54_40 and k141_76_1) or (k141_54_40 and k141_54_41 and k141_76_1).
- ATP [cytosol] + Sn-Glycero-3-phospho-1-inositol [periplasm] + H2O [cytosol] → ADP [cytosol] + Sn-Glycero-3-phospho-1-inositol [cytosol] + H+ [cytosol] + Phosphate [cytosol]. Sn-glycerol-3-phosphoethanolamine transport via ABC system (periplasm), encoded by (k141_14_10 and k141_51_30 and k141_76_1) or (k141_22_60 and k141_54_40 and k141_76_1) or (k141_54_40 and k141_54_41 and k141_76_1).
- ATP [cytosol] + Glycerophosphoserine [periplasm] + H2O [cytosol] → ADP [cytosol] + Glycerophosphoserine [cytosol] + H+ [cytosol] + Phosphate [cytosol]. Sn-glycerol-3-phosphoserine transport via ABC system (periplasm), encoded by (k141_14_10 and k141_51_30 and k141_76_1) or (k141_22_60 and k141_54_40 and k141_76_1) or (k141_54_40 and k141_54_41 and k141_76_1).
- ATP [cytosol] + D-Galactose [periplasm] + H2O [cytosol] → ADP [cytosol] + D-Galactose [cytosol] + H+ [cytosol] + Phosphate [cytosol]. D-galactose transport via ABC system (periplasm) (EC 3.6.3.17), encoded by k141_27_2 or (k141_27_2 and k141_80_12) or (k141_80_12 and k141_80_13) or (k141_27_1 and k141_27_2 and k141_27_4) or (k141_27_1 and k141_27_2 and k141_27_3 and k141_27_4).
- D-Galactose [periplasm] + H+ [periplasm] → D-Galactose [cytosol] + H+ [cytosol]. D-galactose transport in via proton symport (periplasm), encoded by k141_22_52.
- ATP [cytosol] + D-Glucose [periplasm] + H2O [cytosol] → ADP [cytosol] + D-Glucose [cytosol] + H+ [cytosol] + Phosphate [cytosol]. D-glucose transport via ABC system (periplasm) (EC 3.6.3.17), encoded by k141_27_2 or (k141_27_2 and k141_80_12) or (k141_80_12 and k141_80_13) or (k141_51_107 and k141_51_29 and k141_76_1).
- D-Glucose [periplasm] + Phosphoenolpyruvate [cytosol] → D-Glucose 6-phosphate [cytosol] + Pyruvate [cytosol]. D-glucose transport via PEP:Pyr PTS (periplasm), encoded by k141_72_10.
- D-Glucose [periplasm] + H+ [periplasm] → D-Glucose [cytosol] + H+ [cytosol]. D-glucose transport in via proton symport (periplasm), encoded by k141_22_52.
- ATP [cytosol] + L-Glutamine [periplasm] + H2O [cytosol] → ADP [cytosol] + L-Glutamine [cytosol] + H+ [cytosol] + Phosphate [cytosol]. L-glutamine transport via ABC system (periplasm) (EC 3.6.3.21), encoded by (k141_15_42 and k141_63_6) or (k141_27_17 and k141_73_125) or (k141_15_43 and k141_27_17 and k141_73_125) or (k141_15_43 and k141_63_6 and k141_73_125).
- ATP [cytosol] + L-Glutamate [periplasm] + H2O [cytosol] → ADP [cytosol] + L-Glutamate [cytosol] + H+ [cytosol] + Phosphate [cytosol]. L-glutamate transport via ABC system (periplasm) (EC 3.6.3.21), encoded by (k141_27_15 and k141_27_17) or (k141_27_17 and k141_73_126) or (k141_15_43 and k141_27_15 and k141_27_17) or (k141_27_15 and k141_27_17 and k141_73_126).
- D-Glyceraldehyde [periplasm] ⇌ D-Glyceraldehyde [cytosol]. Glyceraldehyde facilitated diffusion (periplasm), encoded by k141_72_11.
- ATP [cytosol] + Glycerol 3-phosphate [periplasm] + H2O [cytosol] → ADP [cytosol] + Glycerol 3-phosphate [cytosol] + H+ [cytosol] + Phosphate [cytosol]. Sn-Glycerol 3-phosphate transport via ABC system (periplasm) (EC 3.6.3.20), encoded by (k141_14_10 and k141_51_30 and k141_76_1) or (k141_22_60 and k141_54_40 and k141_76_1) or (k141_54_40 and k141_54_41 and k141_76_1).
- Glycerol [cytosol] ⇌ Glycerol [periplasm]. Glycerol transport via channel (periplasm), encoded by k141_72_11 (can also be spontaneous).
- Guanine [periplasm] + H+ [periplasm] → Guanine [cytosol] + H+ [cytosol]. Guanine transport in via proton symport (periplasm), encoded by k141_41_31 or k141_57_78.
- Guanine [periplasm] ⇌ Guanine [cytosol]. Guanine transport via diffusion (periplasm), encoded by k141_41_31 or k141_51_24.
- H2O [periplasm] ⇌ H2O [cytosol]. H2O transport via diffusion (periplasm), encoded by k141_11_24 or k141_72_11 (can also be spontaneous).
- Mercury charged 2 [periplasm] → Mercury charged 2 [cytosol]. Mercury  Hg2  transport via diffusion  periplasm to cytoplasm, no gene assigned.
- ATP [cytosol] + H2O [cytosol] + L-Histidine [periplasm] → ADP [cytosol] + H+ [cytosol] + L-Histidine [cytosol] + Phosphate [cytosol]. L-histidine transport via ABC system (periplasm) (EC 3.6.3.21), encoded by k141_73_126 or (k141_63_6 and k141_73_126) or (k141_15_43 and k141_27_15 and k141_27_17) or (k141_27_16 and k141_63_6 and k141_73_126) or (k141_80_43 and k141_80_44 and k141_80_45 and k141_80_46).
- H+ [periplasm] + L-Histidine [periplasm] → H+ [cytosol] + L-Histidine [cytosol]. L-histidine reversible transport via proton symport (periplasm), encoded by k141_74_17.
- H+ [periplasm] + L-Homoserine [cytosol] → H+ [cytosol] + L-Homoserine [periplasm]. L-homoserineserine efflux via proton symport, encoded by k141_41_11.
- H+ [periplasm] + Hypoxanthine [periplasm] → H+ [cytosol] + Hypoxanthine [cytosol]. Hypoxanthine transport in via proton symport (periplasm), encoded by k141_41_31.
- Hypoxanthine [periplasm] ⇌ Hypoxanthine [cytosol]. Hypoxanthine transport (periplasm), encoded by k141_41_31.
- H+ [periplasm] + Isocitrate [periplasm] → H+ [cytosol] + Isocitrate [cytosol]. Isocitrate transport in via proton symport, encoded by k141_51_8.
- ATP [cytosol] + H2O [cytosol] + L-Lysine [periplasm] → ADP [cytosol] + H+ [cytosol] + L-Lysine [cytosol] + Phosphate [cytosol]. L-lysine transport via ABC system (periplasm) (EC 3.6.3.21), encoded by k141_73_126 or (k141_15_42 and k141_27_17) or (k141_15_42 and k141_63_6) or (k141_63_6 and k141_73_126) or (k141_63_6 and k141_63_7 and k141_73_126) or (k141_15_42 and k141_15_45 and k141_27_14 and k141_63_6).
- H+ [periplasm] + L-Lysine [periplasm] → H+ [cytosol] + L-Lysine [cytosol]. L-lysine transport in via proton symport (periplasm), encoded by k141_48_3.
- ATP [cytosol] + H2O [cytosol] + Maltohexaose [periplasm] → ADP [cytosol] + H+ [cytosol] + Maltohexaose [cytosol] + Phosphate [cytosol]. Maltohexaose transport via ABC system (periplasm), encoded by (k141_51_30 and k141_74_8 and k141_76_1) or (k141_51_30 and k141_76_1 and k141_80_27).
- ATP [cytosol] + H2O [cytosol] + Maltose [periplasm] → ADP [cytosol] + H+ [cytosol] + Maltose [cytosol] + Phosphate [cytosol]. Maltose transport via ABC system (periplasm) (EC 3.6.3.19), encoded by (k141_51_30 and k141_74_8 and k141_76_1) or (k141_51_30 and k141_76_1 and k141_80_27).
- Maltose [periplasm] + Phosphoenolpyruvate [cytosol] → Maltose 6'-phosphate [cytosol] + Pyruvate [cytosol]. Maltose transport via PEP:Pyr PTS (periplasm), encoded by k141_72_10.
- D-Mannose [periplasm] + Phosphoenolpyruvate [cytosol] → D-Mannose 6-phosphate [cytosol] + Pyruvate [cytosol]. D-mannose transport via PEP:Pyr PTS (periplasm), encoded by k141_72_10.
- H+ [periplasm] + Melibiose [periplasm] → H+ [cytosol] + Melibiose [cytosol]. Melibiose transport in via symport (periplasm), encoded by k141_15_72.
- Methanol [periplasm] ⇌ Methanol [cytosol]. Methanol reversible transport via diffusion (periplasm), spontaneous (no gene).
- ATP [cytosol] + H2O [cytosol] + D-Methionine [periplasm] → ADP [cytosol] + H+ [cytosol] + D-Methionine [cytosol] + Phosphate [cytosol]. D-methionine transport via ABC system (periplasm), encoded by (k141_57_10 and k141_57_9) or (k141_57_8 and k141_57_9).